One subsystem of Recon3_3 (opencobra/COBRA.papers), a genome-scale metabolic model of Homo sapiens: 114 reactions and 26 genes (part 2 of 2).
The model file names no subsystems; reactions are grouped by the subsystem or pathway that their identifiers have in BiGG, VMH, KEGG or MetaCyc, so a group may be only a fragment of its pathway.

21. Choline Phosphate Intracellular Transport
   Choline Phosphate [cytosol] <=> Choline Phosphate [lysosome]
   Note: unknown mechanism for transport - no strong evidence to indicate further lysosomal or golgi metabolism NJ

22. Transport of Coenzyme A (Diffusion), Lysosomal
   CoA [cytosol] <=> CoA [lysosome]
   Evidence: PMID 6313022

23. Chondroitin Sulfate A Transport, Extracellular to Lysosome
   Chondroitin Sulfate A (GalNac4S-Glca) Proteoglycan [extracellular space] => Chondroitin Sulfate A (GalNac4S-Glca) Proteoglycan [lysosome]

24. Chondroitin Sulfate B Transport, Extracellular to Lysosome
   Chondroitin Sulfate B / Dermatan Sulfate (Idoa2S-GalNac4S) Proteoglycan [extracellular space] => Chondroitin Sulfate B / Dermatan Sulfate (Idoa2S-GalNac4S) Proteoglycan [lysosome]

25. Chondroitin Sulfate C Transport, Extracellular to Lysosome
   Chondroitin Sulfate C (GalNac6S-Glca) Proteoglycan [extracellular space] => Chondroitin Sulfate C (GalNac6S-Glca) Proteoglycan [lysosome]

26. Chondroitin Sulfate D Transport, Extracellular to Lysosome
   Chondroitin Sulfate D (GlcNac6S-Glca2S) Proteoglycan [extracellular space] => Chondroitin Sulfate D (GlcNac6S-Glca2S) Proteoglycan [lysosome]

27. Chondroitin Sulfate E Transport, Extracellular to Lysosome
   Chondroitin Sulfate E (GalNac4,6Dis-Glca) Proteoglycan [extracellular space] => Chondroitin Sulfate E (GalNac4,6Dis-Glca) Proteoglycan [lysosome]

28. Cytidine Faciliated Transport from Lysosome
   Cytidine [lysosome] <=> Cytidine [cytosol]
   Genes: SLC29A3
   Evidence: PMID 12838422, 15701636, 2925670

29. D-Alanine Transport via Proton Symport, Lysosomal
   H+ [lysosome] + D-Alanine [lysosome] <=> H+ [cytosol] + D-Alanine [cytosol]
   Genes: SLC36A1
   Evidence: PMID 11390972, 11959859

30. Dihydrofolate Reversible Lysosomal Transport
   7,8-Dihydrofolate [cytosol] <=> 7,8-Dihydrofolate [lysosome]
   Evidence: PMID 11375437

31. Digalside Hs Intracellular Transport
   Digalactosylceramide [cytosol] <=> Digalactosylceramide [lysosome]
   Note: unknown mechanism for transport - however must get to other intracellular compartments (e.g. lysosome for degradation) NJ

32. Transport of Dephospho Coenzyme A   via Diffusion, Lysosomal
   Dephospho Coenzyme A [lysosome] <=> Dephospho Coenzyme A [cytosol]
   Evidence: PMID 6313022

33. Formaldehyde Transport via Diffusion, Lysosomal
   Formaldehyde [lysosome] <=> Formaldehyde [cytosol]

34. L-Fucose Efflux from Lysosome
   L-Fucose [lysosome] => L-Fucose [cytosol]
   Evidence: PMID 1751541, 8993166

35. Transport of Galactosyl Glucosyl Ceramide
   Galactosyl Glucosyl Ceramide [cytosol] <=> Galactosyl Glucosyl Ceramide [lysosome]
   Note: unknown mechanism for transport - however must get to other intracellular compartments (e.g. lysosome for degradation) NJ

36. Galactocerebroside Intracellular Transport
   D-Galactosyl-N-Acylsphingosine [cytosol] <=> D-Galactosyl-N-Acylsphingosine [lysosome]
   Note: unknown mechanism for transport - not known if it is energy dependent or not, recycling and IC transport is important to get it to other areas of the cell NJ

37. Galactose Efflux from Lysosome
   D-Galactose [lysosome] => D-Galactose [cytosol]
   Evidence: PMID 1751541, 8993166

38. Globoside Intracellular Transport
   Globoside [cytosol] <=> Globoside [lysosome]
   Note: unknown mechanism for transport - not known if it is energy dependent or not, recycling and IC transport is important to get it to other areas of the cell (e.g. plasma membrane) NJ

39. Glucose Efflux from Lysosome
   D-Glucose [lysosome] => D-Glucose [cytosol]
   Evidence: PMID 1751541, 8993166

40. Transport of Glucuronate  into Lysososme
   H+ [cytosol] + D-Glucuronate [cytosol] <=> H+ [lysosome] + D-Glucuronate [lysosome]
   Genes: SLC17A5
   Evidence: PMID 10581036, 2768261, 2768266
   Note: H symport into lysososome. See PMID: 2768261 and PMID: 10581036 ( for human evidence). Sialic acid storage disorders (due to transporter mutations) require import and export e.g. PMID: 2768266 NJ renamed from GLCURlt to GLCURtly - NCD

41. Glutamate Transport, Lysosomal
   L-Glutamate [lysosome] => L-Glutamate [cytosol]

42. Transport of Glycine   via Proton Symport, Reversible, Lysosomal
   H+ [lysosome] + Glycine [lysosome] <=> H+ [cytosol] + Glycine [cytosol]
   Genes: SLC36A1
   Evidence: PMID 11390972, 11959859

43. Guanosine Faciliated Transport from Lysosome
   Guanosine [lysosome] <=> Guanosine [cytosol]
   Genes: SLC29A3
   Evidence: PMID 12838422, 15701636, 2925670

44. Hydrogen Peroxide Lysosomal Transport via Diffusion
   Hydrogen Peroxide [cytosol] <=> Hydrogen Peroxide [lysosome]
   Evidence: PMID 2989289

45. H2O Transport, Lysosomal
   H2O [cytosol] <=> H2O [lysosome]

46. Hyaluronan Transport, Extracellular to Lysosome
   Hyaluronan [extracellular space] => Hyaluronan [lysosome]

47. Heparan Sulfate Transport, Extracellular to Lysosome
   Heparan Sulfate Proteoglycan [extracellular space] => Heparan Sulfate Proteoglycan [lysosome]

48. Hypoxanthine Faciliated Transport from Lysosome
   Hypoxanthine [lysosome] <=> Hypoxanthine [cytosol]
   Genes: SLC29A3
   Evidence: PMID 12838422, 15701636, 2925670

49. Transport of Iduronate, Lysososmal
   H+ [cytosol] + L-Iduronate [cytosol] <=> H+ [lysosome] + L-Iduronate [lysosome]
   Genes: SLC17A5
   Evidence: PMID 10581036, 2768261, 9852127, 2768266
   Note: H symport into lysososome. See PMID: 2768261 and PMID: 10581036 (for human evidence). Sialic acid storage disorders (due to transporter mutations) require import and export e.g. PMID: 2768266 NJ renamed from GLCURlt to GLCURtly - NCD added IdoA reaction - NCD

50. Transport of Inosine, Faciliated, Lysosomal
   Inosine [lysosome] <=> Inosine [cytosol]
   Genes: SLC29A3
   Evidence: PMID 12838422, 15701636, 2925670

51. Keratan Sulfate Ii (Core 2) Transport, Extracellular to Lysosome
   Keratan Sulfate Ii (Core 2-Linked) [extracellular space] => Keratan Sulfate Ii (Core 2-Linked) [lysosome]

52. Keratan Sulfate Ii (Core 4) Transport, Extracellular to Lysosome
   Keratan Sulfate Ii (Core 4-Linked) [extracellular space] => Keratan Sulfate Ii (Core 4-Linked) [lysosome]

53. Keratan Sulfate I Transport, Extracellular to Lysosome
   Keratan Sulfate I [extracellular space] => Keratan Sulfate I [lysosome]

54. Lactose Transport from Cytosol to Lysosome (Via Autophagocytosis)
   Lactose [cytosol] => Lactose [lysosome]
   Evidence: PMID 3126737

55. Mannose Efflux from Lysosome
   D-Mannose [lysosome] => D-Mannose [cytosol]
   Evidence: PMID 1751541, 8993166

56. Methanol Transporter, Lysosomal
   Methanol [cytosol] <=> Methanol [lysosome]
   Note: diffusion NCD

57. N2M2Nmasn Transport, Extracellular to Lysosome
   N-Acetyl-Beta-D-Glucosaminyl-1,2-Alpha-D-Mannosyl-1,3-(N-Acetyl-Beta-D-Glucosaminyl-1,2-Alpha-D-Mannosyl-1,6)-(N-Acetyl-Beta-D-Glucosaminyl-1,4)-Beta-D-Mannosyl-1,4-N-Acetyl-Beta-D-Glucosaminyl-R [extracellular space] => N-Acetyl-Beta-D-Glucosaminyl-1,2-Alpha-D-Mannosyl-1,3-(N-Acetyl-Beta-D-Glucosaminyl-1,2-Alpha-D-Mannosyl-1,6)-(N-Acetyl-Beta-D-Glucosaminyl-1,4)-Beta-D-Mannosyl-1,4-N-Acetyl-Beta-D-Glucosaminyl-R [lysosome]

58. D-Proline Reversible Transport via Proton Symport, Lysosomal
   H+ [lysosome] + D-Proline [lysosome] <=> H+ [cytosol] + D-Proline [cytosol]
   Genes: SLC36A1
   Evidence: PMID 11390972, 11959859
   Note: NCD SAB D form, lyso

59. Transport of L-Proline   via Proton Symport, Reversible, Lysosomal
   H+ [lysosome] + L-Proline [lysosome] <=> H+ [cytosol] + L-Proline [cytosol]
   Genes: SLC36A1
   Evidence: PMID 11390972, 11959859

60. Fatty Acid Intracellular Transport
   R Total [cytosol] <=> R Total [lysosome]
   Note: unknown mechanism for transport - carnitine transporters not found, unknown mechanism intracellularly, however there must be a mechanism for FA transport NJ

61. Transport of Pa6, Lysosomal
   Pa6 [extracellular space] => Pa6 [lysosome]

62. Transport of De-Fuc Form of Pa6, Lysosomal
   De-Fuc Form Of Pa6 [extracellular space] => De-Fuc Form Of Pa6 [lysosome]

63. Transport of Sulfatide Galactocerebroside
   Sulfatide Galactocerebroside [cytosol] <=> Sulfatide Galactocerebroside [lysosome]
   Note: unknown mechanism for transport - however must get to other intracellular compartments (e.g. lysosome for degradation) NJ

64. Sulfate Transport, Lysosomal
   Sulfate [lysosome] <=> Sulfate [cytosol]
   Evidence: PMID 10535998, 15607730

65. Sphingosine Intracellular Transport
   Sphingosine [cytosol] <=> Sphingosine [lysosome]
   Note: unknown mechanism, however sphingosine manages to get in different compartments of cells. NOT presumed to be flip-flop. NJ

66. Sphingomyelin Intracellular Transport
   Sphingomyelin [cytosol] <=> Sphingomyelin [lysosome]
   Evidence: PMID 15907394
   Note: unknown mechanism for transport - however must get to other intracellular compartments (e.g. lysosome for degradation) NJ

67. HMR 5249
   Sphingomyelin [lysosome] => Sphingomyelin [endoplasmic reticulum]

68. 5, 6, 7, 8-Tetrahydrofolate Transport, Diffusion, Lysosomal
   5,6,7,8-Tetrahydrofolate [cytosol] <=> 5,6,7,8-Tetrahydrofolate [lysosome]
   Evidence: PMID 11375437

69. Thymidine Faciliated Transport from Lysosome
   Thymidine [lysosome] <=> Thymidine [cytosol]
   Genes: SLC29A3
   Evidence: PMID 12838422, 15701636, 2925670

70. UDPacgal Intracellular Transport
   Uridine-5'-Diphosphate-N-Acetyl-D-Galactosamine [cytosol] <=> Uridine-5'-Diphosphate-N-Acetyl-D-Galactosamine [lysosome]
   Note: unknown mechanism for transport - there are UDPACGAL-translocators for ER and Golgi, however no info on lysosomal - poor support for this NJ

71. UDP Intracellular Transport
   Uridine Diphosphate [cytosol] <=> Uridine Diphosphate [lysosome]
   Note: unknown mechanism for transport - not known if it is energy dependent or not, recycling and IC transport is important to get it to other areas of the cell (e.g. plasma membrane) - translocators have been found for ER and Golgi - none found for lysosome yet so non-mechanistic transporter added - in future this will need to be revised _when_ a translocator is found NJ

72. Uridine Faciliated Transport from Lysosome
   Uridine [lysosome] <=> Uridine [cytosol]
   Genes: SLC29A3
   Evidence: PMID 12838422, 15701636, 2925670

73. Xylose Efflux from Lysosome
   Aldehydo-D-Xylose [lysosome] => Aldehydo-D-Xylose [cytosol]
   Evidence: PMID 1751541, 8993166

74. Transport Reaction
   Arachidonate [lysosome] <=> Arachidonate [cytosol]
   Evidence: PMID 11023036, 12739169, 12856180, 12883891, 1554704, 18021224, 4553030, 793184, 8725559, 8781017

75. Transport Reaction
   Hexadecanoate (N-C16:0) [lysosome] <=> Hexadecanoate (N-C16:0) [cytosol]
   Evidence: PMID 11023036, 12739169, 12856180, 12883891, 1554704, 18021224, 4553030, 793184, 8725559, 8781017

76. Solute Carrier Family 27 (Fatty Acid Transporter), Member 5 Tcdb:4.C.1.1.5 Tcdb:4.C.1.1.8
   Stearidonic Acid C18:4, N-3 [lysosome] <=> Stearidonic Acid C18:4, N-3 [cytosol]
   Genes: SLC27A5
   Evidence: PMID 11023036, 12739169, 12856180, 12883891, 1554704, 18021224, 4553030, 793184, 8725559, 8781017

77. Vesicular Transport
   Linoleate [lysosome] => Linoleate [endoplasmic reticulum]
   Evidence: PMID 11023036, 12739169, 12856180, 12883891, 1554704, 18021224, 4553030, 793184, 8725559, 8781017

78. Vesicular Transport
   Linoleate [lysosome] <=> Linoleate [cytosol]
   Evidence: PMID 11023036, 12739169, 12856180, 12883891, 1554704, 18021224, 4553030, 793184, 8725559, 8781017

79. Vesicular Transport
   Cholesterol [lysosome] => Cholesterol [cytosol]
   Evidence: PMID 10772724, 12856181

80. Vesicular Transport
   L-Histidine [lysosome] => L-Histidine [cytosol]
   Evidence: PMID 10049700, 10072483, 10391915, 10574970, 11004451, 11311135, 11389679, 11557028, 11564694, 11742812, 11827462, 12117417, 12824232, 12883891, 14574404, 14770310, 15465786, 16082501, 16288981, 17466261, 1904693, 4424190, 6432599, 7690540, 7718542, 9751058, 9759917, 9868191

81. Facilitated Diffusion
   Orthophosphate [lysosome] => Orthophosphate [cytosol]
   Evidence: PMID 8691743

82. Vesicular Transport
   Gamma-Linolenate [cytosol] => Gamma-Linolenate [lysosome]
   Evidence: PMID 11023036, 12739169, 12856180, 12883891, 1554704, 18021224, 4553030, 793184, 8725559, 8781017

83. Vesicular Transport
   Gamma-Linolenate [lysosome] => Gamma-Linolenate [endoplasmic reticulum]
   Evidence: PMID 11023036, 12739169, 12856180, 12883891, 1554704, 18021224, 4553030, 793184, 8725559, 8781017

84. Vesicular Transport
   Octadecenoate (N-C18:1) [lysosome] => Octadecenoate (N-C18:1) [endoplasmic reticulum]
   Evidence: PMID 11023036, 12739169, 12856180, 12883891, 1554704, 18021224, 4553030, 793184, 8725559, 8781017

85. Vesicular Transport
   Octadecenoate (N-C18:1) [lysosome] <=> Octadecenoate (N-C18:1) [cytosol]
   Evidence: PMID 11023036, 12739169, 12856180, 12883891, 1554704, 18021224, 4553030, 793184, 8725559, 8781017

86. Vesicular Transport
   Hexadecenoate (N-C16:1) [cytosol] => Hexadecenoate (N-C16:1) [lysosome]
   Evidence: PMID 11023036, 12739169, 12856180, 12883891, 1554704, 18021224, 4553030, 793184, 8725559, 8781017

87. Vesicular Transport
   Alpha-Linolenate [cytosol] => Alpha-Linolenate [lysosome]
   Evidence: PMID 11023036, 12739169, 12856180, 12883891, 1554704, 18021224, 4553030, 793184, 8725559, 8781017

88. Vesicular Transport
   Alpha-Linolenate [lysosome] => Alpha-Linolenate [endoplasmic reticulum]
   Evidence: PMID 11023036, 12739169, 12856180, 12883891, 1554704, 18021224, 4553030, 793184, 8725559, 8781017

89. Vesicular Transport
   Dihomo-Gamma-Linolenate [cytosol] => Dihomo-Gamma-Linolenate [lysosome]
   Evidence: PMID 11023036, 12739169, 12856180, 12883891, 1554704, 18021224, 4553030, 793184, 8725559, 8781017

90. Vesicular Transport
   Dihomo-Gamma-Linolenate [lysosome] => Dihomo-Gamma-Linolenate [endoplasmic reticulum]
   Evidence: PMID 11023036, 12739169, 12856180, 12883891, 1554704, 18021224, 4553030, 793184, 8725559, 8781017

91. Intracellular Transport of 1-Gamma-Linolenoyl-Cholesterol, Cholesterol-Ester (18:3, Delta 6, 9, 12)
   1-Gamma-Linolenoyl-Cholesterol, Cholesterol-Ester (18:3, Delta 6, 9, 12) [cytosol] <=> 1-Gamma-Linolenoyl-Cholesterol, Cholesterol-Ester (18:3, Delta 6, 9, 12) [lysosome]
   Note: No evidence found for such reaction, added for resolving deadend

92. Intracellular Transport of 1-Linoleoyl-Cholesterol, Cholesterol-Ester (18:2, Delta 9, 12)
   1-Linoleoyl-Cholesterol, Cholesterol-Ester (18:2, Delta 9, 12) [cytosol] <=> 1-Linoleoyl-Cholesterol, Cholesterol-Ester (18:2, Delta 9, 12) [lysosome]
   Note: No evidence found for such reaction, added for resolving deadend

93. Intracellular Transport of 1-Timnodnoyl-Cholesterol, Cholesterol-Ester (20:5, Delta 5, 8, 11, 14, 17)
   1-Timnodnoyl-Cholesterol, Cholesterol-Ester (20:5, Delta 5,8,11,14,17) [cytosol] <=> 1-Timnodnoyl-Cholesterol, Cholesterol-Ester (20:5, Delta 5,8,11,14,17) [lysosome]
   Note: No evidence found for such reaction, added for resolving deadend

94. Intracellular Transport of Timnodonic Acid
   Timnodonic Acid C20:5, N-3 [lysosome] <=> Timnodonic Acid C20:5, N-3 [cytosol]
   Note: No evidence found for such reaction, added for resolving deadend

95. Intracellular Transport of Cholesteryl Docosahexanoate, Cholesterol-Ester (22:6, Delta 4, 7, 10, 13, 16, 19)
   Cholesteryl Docosahexanoate, Cholesterol-Ester (22:6, Delta 4,7,10,13,16,19) [cytosol] <=> Cholesteryl Docosahexanoate, Cholesterol-Ester (22:6, Delta 4,7,10,13,16,19) [lysosome]
   Note: No evidence found for such reaction, added for resolving deadend

96. Intracellular Transport of Cervonic Acid, C22:6 N-3
   Cervonic Acid, C22:6 N-3 [lysosome] <=> Cervonic Acid, C22:6 N-3 [cytosol]
   Note: No evidence found for such reaction, added for resolving deadend

97. Trihexosyl Ceramide Transport, Lysosomal
   Trihexosyl Ceramide [cytosol] => Trihexosyl Ceramide [lysosome]

98. Transport of Gd1B
   Gd1B [cytosol] <=> Gd1B [lysosome]

99. Transport of Gd3, Lysosomal
   Gd3 [lysosome] => Gd3 [cytosol]

100. HMR 0769
   D-Glucosyl-N-Acylsphingosine [cytosol] <=> D-Glucosyl-N-Acylsphingosine [lysosome]

101. HMR 0831
   Ganglioside Gm1 [cytosol] <=> Ganglioside Gm1 [lysosome]

102. HMR 0913
   Psychosine [cytosol] <=> Psychosine [lysosome]

103. HMR 2087
   4-Hydroxyestradiol [cytosol] <=> 4-Hydroxyestradiol [lysosome]

104. HMR 2090
   17Beta-Estradiol-3,4-Semiquinone [cytosol] <=> 17Beta-Estradiol-3,4-Semiquinone [lysosome]

105. HMR 3597
   Cholesterol Ester [lysosome] => Cholesterol Ester [endoplasmic reticulum]

106. HMR 7199
   Protein-Linked Serine Residue (Glycosaminoglycan Attachment Site) [cytosol] <=> Protein-Linked Serine Residue (Glycosaminoglycan Attachment Site) [lysosome]

107. HMR 7198
   Protein-Linked Serine Residue (Glycosaminoglycan Attachment Site) [lysosome] <=> Protein-Linked Serine Residue (Glycosaminoglycan Attachment Site) [endoplasmic reticulum]

108. HMR 7711
   AMP [cytosol] <=> AMP [lysosome]

109. HMR 7715
   Uridine-5'-Monophosphate [cytosol] <=> Uridine-5'-Monophosphate [lysosome]

110. HMR 7720
   Cytidine 5'-Monophosphate [cytosol] <=> Cytidine 5'-Monophosphate [lysosome]

111. HMR 7724
   Deoxythymidine-5'-Phosphate [cytosol] <=> Deoxythymidine-5'-Phosphate [lysosome]

112. HMR 7727
   Guanosine-5'-Monophosphate [cytosol] <=> Guanosine-5'-Monophosphate [lysosome]

113. HMR 8588
   Maltose [cytosol] <=> Maltose [lysosome]

114. HMR 8590
   Maltotriose [cytosol] <=> Maltotriose [lysosome]

Subsystem: Transport, Lysosomal